Nucleotide interconversion in Streptococcus agalactiae MRI Z1 025
Subsystem of AGORA2 Streptococcus agalactiae MRI Z1 025, a genome-scale metabolic model of Streptococcus agalactiae MRI Z1 025, version 2.01. It holds 70 reactions and 51 genes.

1. 2,3-Cyclic UMP 3-nucleotidohydrolase (23PDE2), EC 3.1.4.16
   2,3-cyclic UMP(1-) + H2O => 3-UMP(2-) + H+  (cytosol)
   Genes: SAG0143_RS113185 or WP_000033919.1

2. 2,3-Cyclic CMP 3-nucleotidohydrolase (23PDE4), EC 3.1.4.16
   2,3-Cyclic CMP + H2O => 3-cmp + H+  (cytosol)
   Genes: WP_000033919.1 or SAG0143_RS113185

3. 2,3-Cyclic AMP 3-nucleotidohydrolase (23PDE7), EC 3.1.4.16
   2,3-Cyclic AMP + H2O => 3-AMP(2-) + H+  (cytosol)
   Genes: SAG0143_RS113185 or WP_000033919.1

4. 2,3-Cyclic GMP 3-nucleotidohydrolase (23PDE9), EC 3.1.4.16
   2,3-Cyclic GMP + H2O => 3-GMP + H+  (cytosol)
   Genes: WP_000033919.1 or SAG0143_RS113185

5. Adenylate Kinase (ADK1), EC 2.7.4.3
   AMP + ATP <=> 2 ADP  (cytosol)
   Genes: 1154867.3.1343_17.peg

6. Adentylate Kinase (GTP) (ADK3), EC 2.7.4.10, 2.7.4.4
   AMP + GTP <=> ADP + GDP  (cytosol)
   Genes: 1154867.3.1343_17.peg

7. Adenylate Cyclase (ADNCYC), EC 4.6.1.1
   ATP => 3,5-cyclic AMP(1-) + Diphosphate  (cytosol)
   Genes: (WP_000149081.1 or SAG0143_RS111585) or (SAG0143_RS111585 or WP_000149081.1)

8. ADPribose Diphosphatase (ADPRDP), EC 3.6.1.13
   ADPribose + H2O => AMP + 2 H+ + alpha-D-Ribose 5-phosphate  (cytosol)
   Genes: SAG0143_RS118300 or QOR44_RS07540 [WP_000344991.1]

9. 3, 5-Bisphosphate Nucleotidase (BPNT), EC 3.1.3.7, 3.1.3.97
   H2O + adenosine 3,5-bismonophosphate(4-) => AMP + phosphate  (cytosol)

10. ATPcytidine 5-Phosphotransferase (CYTDK1), EC 2.7.1.213, 2.7.1.48
   ATP + Cytidine => ADP + CMP + H+  (cytosol)
   Genes: SAG0143_RS116605 or udk [WP_001227823.1]

11. cytidine kinase (GTP) (CYTDK2), EC 2.7.1.213, 2.7.1.48
   Cytidine + GTP => CMP + GDP + H+  (cytosol)
   Genes: SAG0143_RS116605 or udk [WP_001227823.1]

12. Cytidylate Kinase (CMP) (CYTK1), EC 2.7.4.14, 2.7.4.25
   ATP + CMP <=> ADP + CDP  (cytosol)
   Genes: WP_001084717.1 or SAG0143_RS118965

13. adenylate kinase (CTP) (ADK5)
   AMP + CTP <=> ADP + CDP  (cytosol)
   Genes: 1154867.3.1343_17.peg

14. Nucleoside-Diphosphate Kinase (ATP:CDP) (NDPK3), EC 2.7.4.6
   ATP + CDP <=> ADP + CTP  (cytosol)
   Genes: SAG0143_RS116955 or WP_000438314.1

15. ribonucleoside-triphosphate reductase (CTP) (RNTR3), EC 1.17.4.2
   CTP + Reduced thioredoxin => dCTP + H2O + Oxidized thioredoxin  (cytosol)
   Genes: SAG0143_RS120260

16. adenylate kinase (dCTP) (ADK8)
   AMP + dCTP <=> ADP + dCDP  (cytosol)
   Genes: 1154867.3.1343_17.peg

17. Cytidylate Kinase (dCMP) (CYTK2), EC 2.7.4.13, 2.7.4.14, 2.7.4.25
   ATP + dCMP <=> ADP + dCDP  (cytosol)
   Genes: SAG0143_RS118965 or WP_001084717.1

18. Nucleoside-Diphosphate Kinase (ATP:dCDP) (NDPK7), EC 2.7.4.6
   ATP + dCDP <=> ADP + dCTP  (cytosol)
   Genes: SAG0143_RS116955 or WP_000438314.1

19. Ribonucleoside-Diphosphate Reductase (CDP) (RNDR3), EC 1.17.4.1
   CDP + Reduced thioredoxin => dCDP + H2O + Oxidized thioredoxin  (cytosol)
   Genes: (SAG0143_RS119675 or SAG0143_RS116565) and (SAG0143_RS113190 or SAG0143_RS119680) and (SAG0143_RS116570 or SAG0143_RS119685)

20. Deoxyuridine Kinase (ATP:Deoxyuridine) (DURIK1), EC 2.7.1.145, 2.7.1.21
   ATP + Deoxyuridine => ADP + dUMP + H+  (cytosol)
   Genes: WP_000068112.1 or SAG0143_RS111670

21. Thymidylate Synthase (TMDS), EC 2.1.1.45
   dUMP + 5,10-Methylenetetrahydrofolate => 7,8-Dihydrofolate + dTMP  (cytosol)
   Genes: 1154867.3.421_20.peg

22. DTMP Kinase (DTMPK), EC 2.7.4.12, 2.7.4.13, 2.7.4.9
   ATP + dTMP => ADP + dTDP  (cytosol)
   Genes: SAG0143_RS118145 or WP_000715594.1

23. adenylate kinase (dTTP) (ADK10)
   AMP + dTTP <=> ADP + dTDP  (cytosol)
   Genes: 1154867.3.1343_17.peg

24. Nucleoside-Diphosphate Kinase (ATP:dTDP) (NDPK4), EC 2.7.4.6
   ATP + dTDP <=> ADP + dTTP  (cytosol)
   Genes: SAG0143_RS116955 or WP_000438314.1

25. ATP:dUMP Phosphotransferase (URIDK3), EC 3.2.1.18
   ATP + dUMP <=> ADP + dUDP  (cytosol)
   Genes: (gmk [WP_000003861.1] or SAG0143_RS115010) or WP_000715594.1

26. adenylate kinase (dUTP) (ADK11)
   AMP + dUTP <=> ADP + dUDP  (cytosol)
   Genes: 1154867.3.1343_17.peg

27. Nucleoside-Diphosphate Kinase (ATP:dUDP) (NDPK6), EC 2.7.4.6
   ATP + dUDP <=> ADP + dUTP  (cytosol)
   Genes: SAG0143_RS116955 or WP_000438314.1

28. Deoxyuridine Phosphorylase (DURIPP), EC 2.4.2.1, 2.4.2.2, 2.4.2.3, 2.4.2.4
   Deoxyuridine + phosphate <=> 2-Deoxy-D-ribose 1-phosphate + uracil  (cytosol)
   Genes: (SAG0143_RS111160 or SAG0143_RS111150) or (WP_000173387.1 or deoD [WP_000022113.1] or WP_001866071.1)

29. Nucleoside-Diphosphate Kinase (ATP:GDP) (NDPK1), EC 2.7.4.6
   ATP + GDP <=> ADP + GTP  (cytosol)
   Genes: SAG0143_RS116955 or WP_000438314.1

30. Nucleoside-Diphosphate Kinase (ATP:DIDP) (NDPK10), EC 2.7.4.6
   ATP + dIDP <=> ADP + dITP(4-)  (cytosol)
   Genes: WP_000438314.1

31. Nucleoside-Diphosphate Kinase (ATP:UDP) (NDPK2), EC 2.7.4.6
   ATP + UDP <=> ADP + UTP  (cytosol)
   Genes: 1154867.3.906_16.peg

32. CTP Synthase (NH3) (CTPS1), EC 6.3.4.2
   ATP + Ammonium + UTP => ADP + CTP + 2 H+ + phosphate  (cytosol)
   Genes: SAG0143_RS117405 or (WP_000514047.1 or SAG0143_RS117315)

33. UTPcytidine 5-phosphotransferase (CYTDK4), EC 2.7.1.48
   Cytidine + UTP => CMP + H+ + UDP  (cytosol)
   Genes: SAG0143_RS116605 or udk [WP_001227823.1]

34. ribonucleoside-triphosphate reductase (UTP) (RNTR4), EC 1.17.4.2
   Reduced thioredoxin + UTP => dUTP + H2O + Oxidized thioredoxin  (cytosol)
   Genes: SAG0143_RS120260

35. Uridine triphosphate:AMP phosphotransferase (UTPATPT), EC 2.7.4.10
   AMP + UTP <=> ADP + UDP  (cytosol)
   Genes: 1154867.3.1343_17.peg

36. ATP:nucleoside-phosphate phosphotransferase (NPPH)
   ATP + Nucleoside phosphate <=> ADP + Nucleoside diphosphate  (cytosol)
   Genes: gmk [WP_000003861.1] or SAG0143_RS115010

37. 5-Nucleotidase (AMP) (NTD7), EC 3.1.3.5
   AMP + H2O => Adenosine + phosphate  (cytosol)
   Genes: SAG0143_RS119235

38. Adenosine Kinase (ADNK1), EC 2.7.1.20, 2.7.1.74
   Adenosine + ATP => ADP + AMP + H+  (cytosol)
   Genes: SAG0143_RS118490 or WP_000930245.1

39. Purine-Nucleoside Phosphorylase (Adenosine) (PUNP1), EC 2.4.2.1
   Adenosine + phosphate <=> Adenine + alpha-D-Ribose 1-phosphate  (cytosol)
   Genes: (SAG0143_RS111150 or SAG0143_RS111160) or (WP_001866071.1 or deoD [WP_000022113.1] or WP_000173387.1)

40. Purine-Nucleoside Phosphorylase (Xanthosine) (PUNP7), EC 2.4.2.-, 2.4.2.1
   phosphate + xanthosine <=> alpha-D-Ribose 1-phosphate + Xanthine  (cytosol)
   Genes: (SAG0143_RS111150 or SAG0143_RS111160) or (deoD [WP_000022113.1] or WP_000173387.1 or WP_001866071.1)

41. Ribonucleoside-Diphosphate Reductase (ADP) (RNDR1), EC 1.17.4.1
   ADP + Reduced thioredoxin => dADP + H2O + Oxidized thioredoxin  (cytosol)
   Genes: (SAG0143_RS116565 or SAG0143_RS119675) and (SAG0143_RS113190 or SAG0143_RS119680) and (SAG0143_RS116570 or SAG0143_RS119685)

42. adenylate kinase (dATP) (ADK7)
   AMP + dATP <=> ADP + dADP  (cytosol)
   Genes: 1154867.3.1343_17.peg

43. guanylate kinase (GMPdATP) (GK2), EC 2.7.4.8
   dATP + GMP <=> dADP + GDP  (cytosol)
   Genes: gmk [WP_000003861.1] or SAG0143_RS115010

44. Nucleoside-Diphosphate Kinase (ATP:dADP) (NDPK8), EC 2.7.4.6
   ATP + dADP <=> ADP + dATP  (cytosol)
   Genes: SAG0143_RS116955 or WP_000438314.1

45. ATP:AMP Phosphotransferase Ec:2.7.4.11 (r0345)
   ATP + dAMP(2-) <=> ADP + dADP  (cytosol)
   Genes: SAG0143_RS114850 or WP_001050420.1

46. Ribonucleoside-Diphosphate Reductase (GDP) (RNDR2), EC 1.17.4.1
   GDP + Reduced thioredoxin => dGDP + H2O + Oxidized thioredoxin  (cytosol)
   Genes: (SAG0143_RS116565 or SAG0143_RS119675) and (SAG0143_RS119685 or SAG0143_RS116570) and (SAG0143_RS113190 or SAG0143_RS119680)

47. adenylate kinase (dGTP) (ADK9)
   AMP + dGTP <=> ADP + dGDP  (cytosol)
   Genes: 1154867.3.1343_17.peg

48. Deoxyguanylate Kinase (dGMP:ATP) (DGK1), EC 2.7.4.12, 2.7.4.13, 2.7.4.8
   ATP + dGMP <=> ADP + dGDP  (cytosol)
   Genes: (gmk [WP_000003861.1] or SAG0143_RS115010) or (gmk [WP_000003861.1] or SAG0143_RS115010)

49. Nucleoside-Diphosphate Kinase (ATP:dGDP) (NDPK5), EC 2.7.4.6
   ATP + dGDP <=> ADP + dGTP  (cytosol)
   Genes: SAG0143_RS116955 or WP_000438314.1

50. Nucleoside triphosphate tripolyhydrolase (NTPTP1), EC 3.1.5.1
   dGTP + H2O => Deoxyguanosine + triphosphate(5-)  (cytosol)
   Genes: SAG0143_RS112785

51. ATP:Deoxyguanosine 5-Phosphotransferase (r0456), EC 2.7.1.113
   ATP + Deoxyguanosine => ADP + dGMP + H+  (cytosol)
   Genes: ((WP_000909527.1 or SAG0143_RS117165) and SAG0143_RS117165) or SAG0143_RS117165

52. 5-Nucleotidase (dGMP) (NTD8), EC 3.1.3.5, 3.1.3.89
   dGMP + H2O => Deoxyguanosine + phosphate  (cytosol)
   Genes: SAG0143_RS119235

53. adenylate kinase (Inorganic triphosphate) (ADK2), EC 2.7.4.3
   AMP + triphosphate(5-) <=> ADP + Diphosphate  (cytosol)
   Genes: SAG0143_RS114850 or WP_001050420.1

54. Ribonucleoside-Diphosphate Reductase (UDP) (RNDR4), EC 1.17.4.1
   Reduced thioredoxin + UDP => dUDP + H2O + Oxidized thioredoxin  (cytosol)
   Genes: (SAG0143_RS116570 or SAG0143_RS119685) and (SAG0143_RS113190 or SAG0143_RS119680) and (SAG0143_RS116565 or SAG0143_RS119675)

55. ribonucleoside-triphosphate reductase (ATP) (RNTR1), EC 1.17.4.2
   ATP + Reduced thioredoxin => dATP + H2O + Oxidized thioredoxin  (cytosol)
   Genes: SAG0143_RS120260

56. ribonucleoside-triphosphate reductase (GTP) (RNTR2), EC 1.17.4.2
   GTP + Reduced thioredoxin => dGTP + H2O + Oxidized thioredoxin  (cytosol)
   Genes: SAG0143_RS120260

57. Thymidine Kinase (ATP:Thymidine) (TMDK1), EC 2.7.1.145, 2.7.1.21
   ATP + Thymidine => ADP + dTMP + H+  (cytosol)
   Genes: WP_000068112.1 or SAG0143_RS111670

58. UMP Kinase (UMPK), EC 2.7.4.14, 2.7.4.22, 2.7.4.4
   ATP + UMP <=> ADP + UDP  (cytosol)
   Genes: (SAG0143_RS114850 or WP_001050420.1) or (SAG0143_RS115010 or gmk [WP_000003861.1])

59. Adenylosuccinate Synthase (ADSS), EC 6.3.4.4
   L-aspartate + GTP + IMP => N6-(1,2-Dicarboxyethyl)-AMP + GDP + 2 H+ + phosphate  (cytosol)
   Genes: 1154867.3.1683.peg

60. ITPcytidine 5-phosphotransferase (CYTDK3), EC 2.7.4.14
   Cytidine + ITP(3-) => CMP + H+ + IDP(3-)  (cytosol)
   Genes: WP_001084717.1 or SAG0143_RS118965

61. Nucleoside-Diphosphate Kinase (ATP:IDP) (NDPK9), EC 2.7.4.6
   ATP + IDP(3-) <=> ADP + ITP(3-)  (cytosol)
   Genes: SAG0143_RS116955 or WP_000438314.1

62. Deoxyadenosine Deaminase (DADA), EC 3.5.4.4
   2-deoxyadenosine + H2O + H+ => Deoxyinosine + Ammonium  (cytosol)
   Genes: SAG0143_RS112910 or WP_000189639.1

63. Deoxyadenosine Kinase (DADNK), EC 2.7.1.145, 2.7.1.74, 2.7.1.76
   ATP + 2-deoxyadenosine => ADP + dAMP(2-) + H+  (cytosol)
   Genes: (SAG0143_RS117165 or WP_000909527.1) and SAG0143_RS117165

64. 5-Nucleotidase (dAMP) (NTD6), EC 3.1.3.5, 3.1.3.89
   dAMP(2-) + H2O => 2-deoxyadenosine + phosphate  (cytosol)
   Genes: SAG0143_RS119235

65. Guanylate Kinase (GMP:ATP) (GK1), EC 2.7.4.8
   ATP + GMP <=> ADP + GDP  (cytosol)
   Genes: (SAG0143_RS115010 or gmk [WP_000003861.1]) or (SAG0143_RS115010 or gmk [WP_000003861.1])

66. GMP Reductase (GMPR), EC 1.7.1.7
   GMP + 2 H+ + NADPH => IMP + NADP+ + Ammonium  (cytosol)
   Genes: 1154867.3.2010.peg

67. IMP Dehydrogenase (IMPD), EC 1.1.1.205
   H2O + IMP + NAD+ => H+ + NADH + Xanthosine 5-phosphate  (cytosol)
   Genes: 1154867.3.1611_19.peg or 1154867.3.1830_19.peg

68. GMP Synthase (GMPS2), EC 6.3.5.2
   ATP + L-glutamine + H2O + Xanthosine 5-phosphate => AMP + L-glutamate + GMP + 2 H+ + Diphosphate  (cytosol)
   Genes: 1154867.3.147_17.peg

69. 5-Nucleotidase (GMP) (NTD9), EC 3.1.3.5
   GMP + H2O => Guanosine + phosphate  (cytosol)
   Genes: SAG0143_RS119235

70. 5-Nucleotidase (XMP) (NTD10), EC 3.1.3.5
   H2O + Xanthosine 5-phosphate => phosphate + xanthosine  (cytosol)
   Genes: SAG0143_RS119235

Genes: SAG0143_RS113185, WP_000033919.1, 1154867.3.1343_17.peg, SAG0143_RS114850, WP_001050420.1, WP_000149081.1, SAG0143_RS111585, SAG0143_RS118490, WP_000930245.1, SAG0143_RS118300, QOR44_RS07540, 1154867.3.1683.peg, SAG0143_RS117405, WP_000514047.1, SAG0143_RS117315, SAG0143_RS116605, udk, WP_001084717.1, SAG0143_RS118965, SAG0143_RS112910, WP_000189639.1, SAG0143_RS117165, WP_000909527.1, gmk, SAG0143_RS115010, SAG0143_RS118145, WP_000715594.1, WP_000068112.1, SAG0143_RS111670, SAG0143_RS111160, SAG0143_RS111150, WP_000173387.1, deoD, WP_001866071.1, 1154867.3.2010.peg, 1154867.3.147_17.peg, 1154867.3.1611_19.peg, 1154867.3.1830_19.peg, SAG0143_RS116955, WP_000438314.1, 1154867.3.906_16.peg, SAG0143_RS119235, SAG0143_RS112785, SAG0143_RS116565, SAG0143_RS119675, SAG0143_RS113190, SAG0143_RS119680, SAG0143_RS116570, SAG0143_RS119685, SAG0143_RS120260, 1154867.3.421_20.peg